iso-bile acids biosynthesis II in an organism or community that the file does not name
Subsystem of R_gnavus (DriesClose/Validation-PaRMMoSaHN), a genome-scale metabolic model of an organism or community that the file does not name. It holds 4 reactions and 4 genes.

reaction | equation | compartment | EC | gene rule | PMID
lithocholate dehydrogenase | NADP + Lithocholate ⇌ H+ + NADPH + 3-Oxo-5beta-cholanate | cytosol | 1.1.1.392 | BPNJPA_01110 or BPNJPA_11620 or BPNJPA_12635 | -
3beta-hydroxycholanate 3-dehydrogenase (NADP+) forming isoLCA | NADP + Isolithocholate ⇌ H+ + NADPH + 3-Oxo-5beta-cholanate | cytosol | 1.1.1.357 | BPNJPA_13370 | -
3alpha-hydroxycholanate dehydrogenase (NADP+) utilizing DCA | NADP + Deoxycholate ⇌ H+ + NADPH + (5beta,12alpha)-12-hydroxy-3-oxocholan-24-oate | cytosol | 1.1.1.392 | BPNJPA_01110 or BPNJPA_11620 or BPNJPA_12635 | -
3beta-hydroxycholanate 3-dehydrogenase (NADP+) forming isoDCA | NADP + 3beta,12alpha-dihydroxy-5beta-cholan-24-oate ⇌ H+ + NADPH + (5beta,12alpha)-12-hydroxy-3-oxocholan-24-oate | cytosol | 1.1.1.357 | BPNJPA_13370 | -

Genes: BPNJPA_01110, BPNJPA_11620, BPNJPA_12635, BPNJPA_13370